Alternate Carbon Metabolism in Neisseria elongata subsp glycolytica ATCC 29315
Subsystem of EMBL GEMs Neisseria elongata subsp glycolytica ATCC 29315, a genome-scale metabolic model of Neisseria elongata subsp glycolytica ATCC 29315. It holds 29 reactions and 21 genes.
The model file names no subsystems; reactions are grouped by the subsystem or pathway that their identifiers have in BiGG, VMH, KEGG or MetaCyc, so a group may be only a fragment of its pathway.

1. Arabinose-5-phosphate isomerase, EC 5.3.1.13
   D-Ribulose 5-phosphate ⇌ D-Arabinose 5-phosphate  (cytosol)
   Genes: WP_003769451.1

2. N-acetylmuramate 6-phosphate hydrolase, EC 4.2.1.126
   N-acetylmuramate 6-phosphate + H2O → N-Acetyl-D-glucosamine 6-phosphate + D-Lactate  (cytosol)

3. Alcohol dehydrogenase (methanol), EC 1.1.1.244
   Methanol + NAD+ ⇌ Formaldehyde + H+ + NADH  (cytosol)
   Genes: WP_003769779.1

4. Alcohol dehydrogenase (glycerol), EC 1.1.1.72
   D-Glyceraldehyde + H+ + NADH ⇌ Glycerol + NAD+  (cytosol)
   Genes: WP_003774970.1

5. Aldehyde dehydrogenase (acetaldehyde, NAD), EC 1.2.1.5
   Acetaldehyde + H2O + NAD+ → Acetate + 2 H+ + NADH  (cytosol)
   Genes: WP_040666492.1

6. Aldehyde dehydrogenase (acetaldehyde, NADP), EC 1.2.1.5
   Acetaldehyde + H2O + NADP+ → Acetate + 2 H+ + NADPH  (cytosol)
   Genes: WP_040666492.1

7. Aldehyde dehydrogenase (propanal, NADP)
   H2O + NADP+ + Propanal → 2 H+ + NADPH + Propionate (n-C3:0)  (cytosol)
   Genes: WP_040666492.1

8. Acetate-CoA ligase (ADP-forming), EC 6.2.1.13
   ATP + CoA + Propionate (n-C3:0) → ADP + Phosphate + Propanoyl-CoA  (cytosol)

9. 2-methylcitrate synthase, EC 2.3.3.5
   H2O + Oxaloacetate + Propanoyl-CoA → 2-Methylcitrate + CoA + H+  (cytosol)

10. 2-methylcitrate dehydratase, EC 4.2.1.79
   2-Methylcitrate → Cis-2-Methylaconitate + H2O  (cytosol)

11. 2-methylisocitrate dehydratase, EC 4.2.1.99
   Cis-2-Methylaconitate + H2O ⇌ Methylisocitrate  (cytosol)
   Genes: WP_040666420.1

12. Methylisocitrate lyase, EC 4.1.3.30
   Methylisocitrate ⇌ Pyruvate + Succinate  (cytosol)

13. Propanoyl-CoA: succinate CoA-transferase, EC 2.8.3.1
   Propanoyl-CoA + Succinate → Propionate (n-C3:0) + Succinyl-CoA  (cytosol)
   Genes: WP_003772267.1

14. Propionate kinase, EC 2.7.2.15
   ADP + Propanoyl phosphate ⇌ ATP + Propionate (n-C3:0)  (cytosol)
   Genes: WP_003773949.1

15. Phosphate acetyltransferase, EC 2.3.1.8
   Phosphate + Propanoyl-CoA → CoA + Propanoyl phosphate  (cytosol)
   Genes: WP_041961417.1

16. L-fucose isomerase, EC 5.3.1.3
   D Arabinose ⇌ D-Ribulose  (cytosol)
   Genes: WP_041961224.1

17. 3,5-cyclic-nucleotide phosphodiesterase
   H2O + Cyclic diguanosine monophosphate → H+ + 5-Phosphoguanylyl(3->5)guanosine  (cytosol)
   Genes: WP_040665595.1 or WP_041961477.1

18. Glycerol-3-phosphate dehydrogenase (NADP), EC 1.1.1.94
   Glycerol 3-phosphate + NADP+ ⇌ Dihydroxyacetone phosphate + H+ + NADPH  (cytosol)
   Genes: WP_003769465.1

19. Galactokinase, EC 2.7.1.6
   ATP + D-Galactose ⇌ ADP + Alpha-D-Galactose 1-phosphate + H+  (cytosol)
   Genes: WP_003771598.1

20. UDPglucose--hexose-1-phosphate uridylyltransferase, EC 2.7.7.12
   Alpha-D-Galactose 1-phosphate + UDPglucose ⇌ D-Glucose 1-phosphate + UDPgalactose  (cytosol)
   Genes: WP_040665775.1

21. UDPglucose 4-epimerase, EC 5.1.3.2
   UDPglucose ⇌ UDPgalactose  (cytosol)
   Genes: WP_003772984.1

22. Hexokinase (D-mannose:ATP), EC 2.7.1.7
   ATP + D-Mannose → ADP + H+ + D-Mannose 6-phosphate  (cytosol)

23. Phosphomannomutase, EC 5.4.2.8
   D-Mannose 1-phosphate ⇌ D-Mannose 6-phosphate  (cytosol)
   Genes: WP_003774724.1

24. Hydroxypyruvate reductase (NADH), EC 1.1.1.81
   H+ + Hydroxypyruvate + NADH → (R)-Glycerate + NAD+  (cytosol)
   Genes: WP_003769530.1

25. Ketoinositol reductase
   Myo-Inositol + NADP+ ⇌ H+ + NADPH + 2-Inosose  (cytosol)

26. B-galactosidase, EC 3.2.1.23
   H2O + Lactose → D-Galactose + D-Glucose  (periplasm)

27. Lactaldehyde dehydrogenase, EC 1.2.1.22
   H2O + L-Lactaldehyde + NAD+ → 2 H+ + L-Lactate + NADH  (cytosol)
   Genes: WP_003774970.1 or WP_040666492.1 or WP_041961557.1

28. Phosphoglycolate phosphatase, EC 3.1.3.18
   2-Phosphoglycolate + H2O → Glycolate + Phosphate  (cytosol)
   Genes: WP_003770094.1 or WP_003772438.1 or WP_040665780.1

29. Xylose isomerase, EC 5.3.1.5
   D-Glucose ⇌ D-Fructose  (cytosol)

Genes: WP_003769451.1, WP_003769779.1, WP_003774970.1, WP_040666492.1, WP_041961224.1, WP_040665595.1, WP_041961477.1, WP_003769465.1, WP_003771598.1, WP_003769530.1, WP_041961557.1, WP_040666420.1, WP_003770094.1, WP_003772438.1, WP_040665780.1, WP_003774724.1, WP_003773949.1, WP_003772267.1, WP_041961417.1, WP_003772984.1, WP_040665775.1